SGB_006 (petemeng/metagenomics-best-practices): 3,5-dichlorocatechol degradation
Organism: an organism or community that the file does not name
3 reactions and 7 genes.

1. 3-oxoadipate:NAD+ oxidoreductase, EC 1.3.1.32
   H+ + NADH + Maleylacetate => NAD + 3-Oxoadipate  (cytosol)
   Genes: SGB_006__k141_14579_1 or SGB_006__k141_18916_3 or SGB_006__k141_37182_3 or SGB_006__k141_39141_5 or SGB_006__k141_42288_2 or SGB_006__k141_51712_1 or SGB_006__k141_51712_3

2. 3-oxoadipate:NADP+ oxidoreductase, EC 1.3.1.32
   H+ + NADPH + Maleylacetate => NADP + 3-Oxoadipate  (cytosol)
   Genes: SGB_006__k141_14579_1 or SGB_006__k141_18916_3 or SGB_006__k141_37182_3 or SGB_006__k141_39141_5 or SGB_006__k141_42288_2 or SGB_006__k141_51712_1 or SGB_006__k141_51712_3

3. maleylacetate reductase, EC 1.3.1.32
   H+ + NADH + 5-Methylmaleylacetate => NAD + 2-Methyl-3-oxoadipate  (cytosol)
   Genes: SGB_006__k141_14579_1 or SGB_006__k141_18916_3 or SGB_006__k141_37182_3 or SGB_006__k141_39141_5 or SGB_006__k141_42288_2 or SGB_006__k141_51712_1 or SGB_006__k141_51712_3